A KEGG organism pathway
Organism: Sphingopyxis sp. EG6 (Prokaryotes > Bacteria > Alphaproteobacteria > Sphingopyxis)
Derived from the reference map by orthology, which does not show that the pathway is active here.
Only part of this genome's gene assignments is listed here.

Interactions and regulation (reference wiring, genes placed by orthology):
- Key: -> activation, -| inhibition, => induced expression, =| repressed expression, --- binding, -+- dissociation, ..> indirect effect, -/- lost interaction, ... state change.
- SPYCW_0995 [cheA] -> SPYCW_0998 [cheB] (phosphorylation)
- the complex of SPYCW_3147 [fliN] + SPYCW_3146 [fliM] + SPYCW_3140 [fliG] ..> the complex of SPYCW_3157 [motA] + SPYCW_3156 [motB]

Genes:
- SPYCW_0999: chemotaxis protein methyltransferase CheR [K00575; EC 2.1.1.80]
- SPYCW_3140: flagellar motor switch protein FliG [K02410]
- SPYCW_3146: flagellar motor switch protein FliM [K02416]
- SPYCW_3147: flagellar motor switch protein FliN [K02417]
- SPYCW_3157: chemotaxis protein MotA [K02556]
- SPYCW_3156: chemotaxis protein MotB [K02557]
- SPYCW_0995: two-component system, chemotaxis family, sensor kinase CheA [K03407; EC 2.7.13.3]
- SPYCW_0998: two-component system, chemotaxis family, protein-glutamate methylesterase/glutaminase [K03412; EC 3.1.1.61, 3.5.1.44]

Name of this pathway: Bacterial chemotaxis - Sphingopyxis sp. EG6
KEGG pathway speg02030
Class: Cellular Processes > Cell motility
